Pathway: Carbon fixation pathways in prokaryotes - Limnohabitans sp. DCL3
KEGG pathway lik00720
Organism: Limnohabitans sp. DCL3 (Prokaryotes > Bacteria > Betaproteobacteria > Limnohabitans)
Derived from the reference map by orthology, which does not show that the pathway is active here.
Only part of this genome's gene assignments is listed here.
Class: Metabolism > Energy metabolism

Carbon fixation is an important pathway for autotrophs living in various environments. Plants and cyanobacteria fix CO2 as organic compounds using solar energy mainly by the reductive pentose phosphate cycle (also called Calvin cycle, Calvin-Benson cycle, or Calvin-Benson-Bassham cycle). There are, at least, five additional carbon fixation pathways known to exist in autotrophic bacteria and archaea, which differ in reducing compounds, energy source, and oxygen sensitivity of enzymes. (i) The reductive citric acid cycle (Arnon-Buchanan cycle) is found in microaerophiles and anaerobes, such as green sulfur bacteria. In one complete turn of this cycle, four molecules of CO2 are fixed by the enzymes that are sensitive to oxygen, resulting in the production of one molecule of oxaloacetate, which is itself an intermediate of the cycle. (ii) The reductive acetyl-CoA pathway (Wood-Ljungdahl pathway) is found in strictly anaerobic bacteria and archaea (Proteobacteria, Planctomycetes, Spirochaetes, and Euryarchaeota), some of which are methane-forming. A bifunctional enzyme, carbon monoxide dehydrogenase/acetyl-CoA synthase, catalyzes the reactions from CO2 to CO and from CO2 to a methyl group, and then to generate acetyl-CoA. (iii) The 3-hydroxypropionate bicycle is found in some green non-sulphur bacteria of the family Chloroflexaceae. In one complete turn of this bicycle, three molecules of bicarbonate are converted into one molecule of pyruvate. In addition, this bicycle provides the secondary benefit of useful intermediates for biosynthesis: acetyl-CoA, glyoxylate, and succinyl-CoA. (iv) The hydroxypropionate-hydroxybutyrate cycle is found in aerobic Crenarchaeota, Acidianus, Metallosphaera, and Sulfolobales. Some of the intermediates and the carboxylation reactions are the same as in the 3-hydroxypropionate bicycle. One complete turn of this cycle generates two molecules of acetyl-CoA, one of which is reutilized in the the cycle and the other is removed for cell material biosynthesis. (v) The dicarboxylate-hydroxybutyrate cycle was named after its intermediates: succinate (a kind of dicarboxylate) and hydroxybutyrate. This cycle has been found only in Ignicoccus hospitals, a strictly anaerobic hyperthermophilic archaea. Recent genome study suggests that this cycle may exist in Desulfurococcales (to which Ignicoccus belongs) and Thermoproteales (a taxon close to the origin of archaea). The first half of the cycle, from acetyl-CoA to succinate-CoA, corresponds to the reductive citric acid cycle and the latter half of the cycle, from succinate-CoA to two molecules of acetyl-CoA, corresponds to the hydroxypropionate-hydroxybutyrate cycle.

## Reactions
Acetyl-CoA => Malonyl-CoA. ATP + Acetyl-CoA + HCO3- <=> ADP + Orthophosphate + Malonyl-CoA (R00742, EC 6.4.1.2). Catalysed by acetyl-CoA carboxylase, biotin carboxylase subunit: accC (ACHEXK_01715); acetyl-CoA carboxylase carboxyl transferase subunit beta: accD (ACHEXK_03400).
(R)-Methylmalonyl-CoA <=> Succinyl-CoA (R00833, EC 5.4.99.2). Catalysed by methylmalonyl-CoA mutase: scpA (ACHEXK_08860).
Succinate => Succinyl-CoA. ATP + Succinate + CoA <=> ADP + Orthophosphate + Succinyl-CoA (R00405, EC 6.2.1.5). Catalysed by succinyl-CoA synthetase alpha subunit: sucD (ACHEXK_15085); succinyl-CoA synthetase beta subunit: sucC (ACHEXK_15090).
Isocitrate => cis-Aconitate. Isocitrate <=> cis-Aconitate + H2O (R01900, EC 4.2.1.3). Catalysed by aconitate hydratase 2 / 2-methylisocitrate dehydratase: acnB (ACHEXK_03500).
cis-Aconitate => Citrate. Citrate <=> cis-Aconitate + H2O (R01325, EC 4.2.1.3). Catalysed by aconitate hydratase 2 / 2-methylisocitrate dehydratase: acnB.
